One subsystem of KBase model GCF_000422165.1, a genome-scale metabolic model of Lactobacillus helveticus CNRZ32: 12 reactions and 8 genes.
The model file names no subsystems; reactions are grouped by the subsystem or pathway that their identifiers have in BiGG, VMH, KEGG or MetaCyc, so a group may be only a fragment of its pathway.

reaction | equation | compartment | EC | gene rule | PMID
ATP:L-aspartate 4-phosphotransferase | ATP + L-Aspartate <=> ADP + 4-Phospho-L-aspartate | cytosol | 2.7.2.4 | LHE_RS16405 | -
L-Aspartate-4-semialdehyde:NADP+ oxidoreductase (phosphorylating) | NADPH + H+ + 4-Phospho-L-aspartate => NADP + Phosphate + L-Aspartate4-semialdehyde | cytosol | 1.2.1.11 | LHE_RS16450 | -
L-Homoserine:NADP+ oxidoreductase | NADPH + H+ + L-Aspartate4-semialdehyde => NADP + L-Homoserine | cytosol | 1.1.1.3 | - | -
ATP:(R)-glycerate 3-phosphotransferase | ATP + Glycerate <=> ADP + H+ + 3-Phosphoglycerate | cytosol | 2.7.1.31 | LHE_RS15640 | -
3-Phospho-D-glycerate:NAD+ 2-oxidoreductase | NAD + 3-Phosphoglycerate <=> NADH + H+ + 3-Phosphonooxypyruvate | cytosol | 1.1.1.95 | LHE_RS19605 | -
3-Phosphoserine:2-oxoglutarate aminotransferase | 2-Oxoglutarate + phosphoserine <=> L-Glutamate + 3-Phosphonooxypyruvate | cytosol | 2.6.1.52 | LHE_RS19610 | -
5,10-Methylenetetrahydrofolate:glycine hydroxymethyltransferase | H2O + Glycine + 5-10-Methylenetetrahydrofolate <=> L-Serine + Tetrahydrofolate | cytosol | 2.1.2.1 | LHE_RS22160 | -
L-serine ammonia-lyase | L-Serine <=> NH3 + Pyruvate | cytosol | 4.2.1.13, 4.3.1.17, 4.3.1.19 | LHE_RS19640 | -
L-cystathionine cysteine-lyase (deaminating; 2-oxobutanoate-forming) | H2O + Cystathionine <=> NH3 + L-Cysteine + 2-Oxobutyrate | cytosol | 4.4.1.1 | LHE_RS13155 | -
L-threonine acetaldehyde-lyase (glycine-forming) | Glycine + Acetaldehyde => L-Threonine | cytosol | 4.1.2.5 | - | -
L-threonine ammonia-lyase (2-oxobutanoate-forming) | L-Threonine => NH3 + 2-Oxobutyrate | cytosol | 4.3.1.19 | - | -
Succinyl-CoA:glycine C-succinyl-transferase(decarboxylating) | Glycine + H+ + Succinyl-CoA => CoA + CO2 + 5-Aminolevulinate | cytosol | 2.3.1.37 | - | -

Genes: LHE_RS19640, LHE_RS16405, LHE_RS15640, LHE_RS22160, LHE_RS16450, LHE_RS19605, LHE_RS13155, LHE_RS19610

Subsystem: Glycine, serine and threonine metabolism